TCA cycle in an organism or community that the file does not name
Subsystem of Halomonas_RAST (EnuhBlaise/Halomonas-elongata-Genome-Scale-Model), a genome-scale metabolic model of an organism or community that the file does not name. It holds 3 reactions and 4 genes.
The model file names no subsystems; reactions are grouped by the subsystem or pathway that their identifiers have in BiGG, VMH, KEGG or MetaCyc, so a group may be only a fragment of its pathway.

1. Pyruvate carboxylase (PC), EC 6.4.1.1
   ATP + Bicarbonate + Pyruvate => ADP + H+ + Oxaloacetate + Phosphate  (cytosol)
   Genes: fig_6666666_879901_peg_124

2. Pyruvate dehydrogenase (dihydrolipoamide dehydrogenase) reversible (PDHcr), EC 1.8.1.4
   NAD+ + Dihydrolipoamide => H+ + NADH + Lipoamide  (cytosol)
   Genes: fig_6666666_879901_peg_3523 or fig_6666666_879901_peg_3573

3. Oxoglutarate dehydrogenase (lipoamide) (AKGDa), EC 1.2.4.2
   2-Oxoglutarate + H+ + Lipoamide <=> CO2 + S Succinyldihydrolipoamide  (cytosol)
   Genes: fig_6666666_879901_peg_3521

Genes: fig_6666666_879901_peg_3521, fig_6666666_879901_peg_124, fig_6666666_879901_peg_3523, fig_6666666_879901_peg_3573